# Streptomycin biosynthesis - Mannheimia haemolytica D174
KEGG pathway mhao00521
Organism: Mannheimia haemolytica D174 (Prokaryotes > Bacteria > other Gammaproteobacteria > Mannheimia)
Derived from the reference map by orthology, which does not show that the pathway is active here.
Class: Metabolism > Biosynthesis of other secondary metabolites

## Reactions
- dTDP-glucose => dTDP-4-oxo-6-deoxy-D-glucose. dTDP-glucose <=> dTDP-4-oxo-6-deoxy-D-glucose + H2O (R06513, EC 4.2.1.46). Catalysed by dTDP-glucose 4,6-dehydratase: J451_10260.
- 1D-myo-Inositol 3-phosphate => myo-Inositol. 1D-myo-Inositol 3-phosphate + H2O <=> myo-Inositol + Orthophosphate (R01187, EC 3.1.3.25). Catalysed by myo-inositol-1(or 4)-monophosphatase: J451_05140.
- myo-Inositol => 2,4,6/3,5-Pentahydroxycyclohexanone. myo-Inositol + NAD+ <=> 2,4,6/3,5-Pentahydroxycyclohexanone + NADH + H+ (R01183, EC 1.1.1.18). Catalysed by myo-inositol 2-dehydrogenase / D-chiro-inositol 1-dehydrogenase: J451_09325.
